Lactobacillus plantarum strain P86 (Tjmoutinho/Lactobacillus): Purine metabolism
Organism: Lactiplantibacillus plantarum
46 reactions and 46 genes.
The model file names no subsystems; reactions are grouped by the subsystem or pathway that their identifiers have in BiGG, VMH, KEGG or MetaCyc, so a group may be only a fragment of its pathway.

reaction | equation | compartment | EC | gene rule | PMID
rxn00062_c: ATP phosphohydrolase (protein-secreting) | H2O + ATP -> ADP + Phosphate + H+ | cytosol | 3.6.1.15, 3.6.1.3, 3.6.1.5 | 1590_._333_._peg_._1205 or 1590_._333_._peg_._519 | -
rxn00361_c: ATP:adenylylsulfate 3'-phosphotransferase | ATP + APS <-> ADP + 3-phosphoadenylylsulfate + H+ | cytosol | 2.7.1.25 | 1590_._333_._peg_._1822 | -
rxn00242_c: guanosine-3',5'-bis(diphosphate) 3'-diphosphohydrolase | H2O + Guanosine 3',5'-bis(diphosphate) -> PPi + GDP | cytosol | 3.1.7.2 | 1590_._333_._peg_._820 | -
rxn00097_c: ATP:AMP phosphotransferase | ATP + AMP + H+ <-> 2 ADP | cytosol | 2.7.4.3 | 1590_._333_._peg_._2797 | -
rxn05234_c: 2'-Deoxyguanosine 5'-triphosphate:oxydized-thioredoxin 2'-oxidoreductase | GTP + trdrd -> H2O + dGTP + trdox | cytosol | 1.17.4.2 | 1590_._333_._peg_._2863 | -
rxn01353_c: ATP:dGDP phosphotransferase | ATP + dGDP <-> ADP + dGTP | cytosol | 2.7.4.6 | 1590_._333_._peg_._2187 | -
rxn01444_c: ATP:deoxyguanosine 5'-phosphotransferase | ATP + Deoxyguanosine <-> ADP + H+ + dGMP | cytosol | 2.7.1.113 | ((1590_._333_._peg_._1534 or 1590_._333_._peg_._2325) and (1590_._333_._peg_._1534 or 1590_._333_._peg_._2325)) or (1590_._333_._peg_._1534 or 1590_._333_._peg_._2325) | -
rxn01509_c: ATP:(d)GMP phosphotransferase | ATP + H+ + dGMP <-> ADP + dGDP | cytosol | 2.7.4.12, 2.7.4.8 | 1590_._333_._peg_._998 or 1590_._333_._peg_._998 | -
rxn00927_c: Adenosine ribohydrolase | H2O + Adenosine <-> D-Ribose + Adenine | cytosol | 3.2.2.1, 3.2.2.7, 3.2.2.8 | 1590_._333_._peg_._2134 or 1590_._333_._peg_._2895 | -
rxn01545_c: Xanthosine ribohydrolase | H2O + Xanthosine <-> D-Ribose + XAN | cytosol | 3.2.2.1, 3.2.2.8 | 1590_._333_._peg_._2134 or 1590_._333_._peg_._2895 | -
rxn01299_c: Inosine ribohydrolase | H2O + Inosine <-> D-Ribose + HYXN | cytosol | 3.2.2.1, 3.2.2.2, 3.2.2.8 | 1590_._333_._peg_._2134 or 1590_._333_._peg_._2895 | -
rxn01226_c: Guanosine ribohydrolase | H2O + Guanosine <-> D-Ribose + Guanine | cytosol | 3.2.2.1, 3.2.2.8 | 1590_._333_._peg_._2134 or 1590_._333_._peg_._2895 | -
rxn00915_c: GMP:diphosphate 5-phospho-alpha-D-ribosyltransferase | PRPP + Guanine -> PPi + H+ + GMP | cytosol | 2.4.2.22, 2.4.2.7, 2.4.2.8 | 1590_._333_._peg_._1369 | -
rxn00837_c: inosine-5'-phosphate:NADP+ oxidoreductase (aminating) | NADPH + 2 H+ + GMP -> NADP + NH3 + IMP | cytosol | 1.6.6.8, 1.7.1.7 | 1590_._333_._peg_._2671 | -
rxn00838_c: IMP:L-aspartate ligase (GDP-forming) | GTP + L-Aspartate + IMP -> Phosphate + GDP + 2 H+ + Adenylosuccinate | cytosol | 6.3.4.4 | 1590_._333_._peg_._2670 | -
rxn00800_c: N6-(1,2-dicarboxyethyl)AMP AMP-lyase (fumarate-forming) | Adenylosuccinate <-> AMP + Fumarate | cytosol | 4.3.2.2 | 1590_._333_._peg_._2669 or 1590_._333_._peg_._2669 | -
rxn03136_c: 1-(5'-Phosphoribosyl)-5-amino-4-(N-succinocarboxamide)-imidazole AMP-lyase | SAICAR <-> H+ + Fumarate + AICAR | cytosol | 4.3.2.2 | 1590_._333_._peg_._2669 or 1590_._333_._peg_._2669 | -
rxn03137_c: 10-Formyltetrahydrofolate:5'-phosphoribosyl-5-amino-4-imidazolecarboxamide formyltransferase | 10-Formyltetrahydrofolate + AICAR <-> Tetrahydrofolate + FAICAR | cytosol | 2.1.2.3 | 1590_._333_._peg_._2250 and 1590_._333_._peg_._2250 | -
rxn03004_c: 10-Formyltetrahydrofolate:5'-phosphoribosylglycinamide formyltransferase | 10-Formyltetrahydrofolate + GAR <-> H+ + Tetrahydrofolate + N-Formyl-GAR | cytosol | 2.1.2.2 | 1590_._333_._peg_._2249 or 1590_._333_._peg_._2249 | -
rxn03084_c: 5'-Phosphoribosylformylglycinamide:L-glutamine amido-ligase (ADP-forming) | H2O + ATP + L-Glutamine + N-Formyl-GAR -> ADP + Phosphate + L-Glutamate + H+ + 5'-Phosphoribosylformylglycinamidine | cytosol | 6.3.5.3 | 1590_._333_._peg_._2244 and 1590_._333_._peg_._2245 and 1590_._333_._peg_._2246 | -
rxn02937_c: 2-(Formamido)-N1-(5-phosphoribosyl)acetamidine cyclo-ligase (ADP-forming) | ATP + 5'-Phosphoribosylformylglycinamidine <-> ADP + Phosphate + H+ + AIR | cytosol | 6.3.3.1 | 1590_._333_._peg_._2248 or 1590_._333_._peg_._2248 | -
rxn00832_c: IMP 1,2-hydrolase (decyclizing) | H2O + IMP <-> FAICAR | cytosol | 2.1.2.3, 3.5.4.10 | 1590_._333_._peg_._2250 and 1590_._333_._peg_._2250 | -
rxn00834_c: IMP:NAD+ oxidoreductase | H2O + NAD + IMP <-> NADH + H+ + XMP | cytosol | 1.1.1.205 | 1590_._333_._peg_._745 | -
rxn00239_c: ATP:GMP phosphotransferase | ATP + H+ + GMP <-> ADP + GDP | cytosol | 2.7.4.8 | 1590_._333_._peg_._998 or 1590_._333_._peg_._998 | -
rxn00836_c: IMP:diphosphate phospho-D-ribosyltransferase | PRPP + HYXN -> PPi + H+ + IMP | cytosol | 2.4.2.8 | 1590_._333_._peg_._1369 | -
rxn01544_c: XMP:pyrophosphate phosphoribosyltransferase | PRPP + XAN -> PPi + H+ + XMP | cytosol | 2.4.2.22, 2.4.2.8 | 1590_._333_._peg_._1369 or 1590_._333_._peg_._1893 | -
rxn00926_c: Adenine aminohydrolase | H2O + H+ + Adenine -> NH3 + HYXN | cytosol | 3.5.4.2 | 1590_._333_._peg_._201 | -
rxn00139_c: AMP:diphosphate phospho-D-ribosyltransferase | PRPP + Adenine -> PPi + AMP + H+ | cytosol | 2.4.2.7, 2.4.2.8 | 1590_._333_._peg_._1483 or 1590_._333_._peg_._3011 | -
rxn00790_c: 5-phosphoribosylamine:diphosphate phospho-alpha-D-ribosyltransferase (glutamate-amidating) | H2O + L-Glutamine + PRPP -> PPi + L-Glutamate + H+ + 5-Phosphoribosylamine | cytosol | 2.4.2.14 | 1590_._333_._peg_._2247 or (1590_._333_._peg_._2396 or 1590_._333_._peg_._2962) | -
rxn02895_c: 5-Phospho-D-ribosylamine:glycine ligase (ADP-forming) | ATP + Glycine + 5-Phosphoribosylamine -> ADP + Phosphate + H+ + GAR | cytosol | 6.3.4.13 | 1590_._333_._peg_._2251 | -
rxn00237_c: ATP:GDP phosphotransferase | ATP + GDP <-> ADP + GTP | cytosol | 2.7.4.6 | 1590_._333_._peg_._2187 | -
rxn03147_c: 1-(5-Phosphoribosyl)-5-amino-4-carboxyimidazole:L-aspartate ligase (ADP-forming) | ATP + L-Aspartate + 5'-Phosphoribosyl-4-carboxy-5-aminoimidazole -> ADP + Phosphate + H+ + SAICAR | cytosol | 6.3.2.6 | 1590_._333_._peg_._2243 or 1590_._333_._peg_._2248 | -
rxn00515_c: ATP:IDP phosphotransferase | ATP + IDP <-> ADP + ITP | cytosol | 2.7.4.6 | 1590_._333_._peg_._2187 | -
rxn00775_c: ADPribose ribophosphohydrolase | H2O + ADPribose -> AMP + 2 H+ + ribose-5-phosphate | cytosol | 3.6.1.-, 3.6.1.13, 3.6.1.21 | 1590_._333_._peg_._2987 | -
rxn01508_c: ATP:deoxyadenosine 5'-phosphotransferase | ATP + Deoxyadenosine <-> ADP + H+ + dAMP | cytosol | 2.7.1.76 | (1590_._333_._peg_._1534 or 1590_._333_._peg_._2325) and (1590_._333_._peg_._1534 or 1590_._333_._peg_._2325) | -
rxn01127_c: ATP:dAMP phosphotransferase | ATP + H+ + dAMP <-> ADP + dADP | cytosol | 2.7.4.11, 2.7.4.3 | 1590_._333_._peg_._2797 | -
rxn00839_c: ATP:dADP phosphotransferase | ATP + dADP <-> ADP + dATP | cytosol | 2.7.4.6 | 1590_._333_._peg_._2187 | -
rxn05231_c: 2'-Deoxyadenosine 5'-diphosphate:oxidized-thioredoxin 2'-oxidoreductase | ADP + trdrd -> H2O + dADP + trdox | cytosol | 1.17.4.1 | (1590_._333_._peg_._1035 or 1590_._333_._peg_._2121) and (1590_._333_._peg_._1036 or 1590_._333_._peg_._2119 or 1590_._333_._peg_._2120) and (1590_._333_._peg_._1333 or 1590_._333_._peg_._2122) | -
rxn00303_c: ATP:GTP 3'-diphosphotransferase | ATP + GTP <-> AMP + 2 H+ + Guanosine 5'-triphosphate,3'-diphosphate | cytosol | 2.7.6.5 | 1590_._333_._peg_._820 or (1590_._333_._peg_._2661 or 1590_._333_._peg_._406) | -
rxn02521_c: 2',3'-Cyclic AMP 3'-nucleotidohydrolase | H2O + 2',3'-Cyclic AMP -> H+ + 3'-AMP | cytosol | 3.1.4.16 | 1590_._333_._peg_._161 | -
rxn03483_c: 2',3'-Cyclic GMP 3'-nucleotidohydrolase | H2O + 2',3'-Cyclic GMP -> H+ + Gp | cytosol | 3.1.4.16 | 1590_._333_._peg_._161 | -
rxn00134_c: ATP:adenosine 5'-phosphotransferase | ATP + Adenosine <-> ADP + AMP + H+ | cytosol | 2.7.1.20, 2.7.1.74 | 1590_._333_._peg_._2820 or 1590_._333_._peg_._3169 | -
rxn05233_c: 2'-Deoxyguanosine 5'-diphosphate:oxidized-thioredoxin 2'-oxidoreductase | GDP + trdrd -> H2O + dGDP + trdox | cytosol | 1.17.4.1 | (1590_._333_._peg_._1035 or 1590_._333_._peg_._2121) and (1590_._333_._peg_._1036 or 1590_._333_._peg_._2119 or 1590_._333_._peg_._2120) and (1590_._333_._peg_._1333 or 1590_._333_._peg_._2122) | -
rxn04453_c: 5-Hydroxyisourate amidohydrolase | H2O + 5-Hydroxyisourate -> H+ + 5-Hydroxy-2-oxo-4-ureido-2,5-dihydro-1H-imidazole-5-carboxylate | cytosol | 3.5.2.17 | 1590_._333_._peg_._1357 | -
rxn04457_c: rxn04457 | 5-Hydroxy-2-oxo-4-ureido-2,5-dihydro-1H-imidazole-5-carboxylate -> CO2 + (R)-Allantoin | cytosol | - | - | -
rxn05232_c: 2'-Deoxyadenosine 5'-triphosphate:oxydized-thioredoxin 2'-oxidoreductase | ATP + trdrd -> H2O + dATP + trdox | cytosol | 1.17.4.2 | 1590_._333_._peg_._2863 | -

Genes: 1590_._333_._peg_._1369, 1590_._333_._peg_._1205, 1590_._333_._peg_._519, 1590_._333_._peg_._2669, 1590_._333_._peg_._1822, 1590_._333_._peg_._820, 1590_._333_._peg_._2671, 1590_._333_._peg_._2797, 1590_._333_._peg_._201, 1590_._333_._peg_._2863, 1590_._333_._peg_._1534, 1590_._333_._peg_._2325, 1590_._333_._peg_._2134, 1590_._333_._peg_._2895, 1590_._333_._peg_._1483, 1590_._333_._peg_._3011, 1590_._333_._peg_._2247, 1590_._333_._peg_._2396, 1590_._333_._peg_._2962, 1590_._333_._peg_._2187, 1590_._333_._peg_._2670, 1590_._333_._peg_._998, 1590_._333_._peg_._2243, 1590_._333_._peg_._2248, 1590_._333_._peg_._1893, 1590_._333_._peg_._2250, 1590_._333_._peg_._2987, 1590_._333_._peg_._2251, 1590_._333_._peg_._1035, 1590_._333_._peg_._2121, 1590_._333_._peg_._1036, 1590_._333_._peg_._2119, 1590_._333_._peg_._2120, 1590_._333_._peg_._1333, 1590_._333_._peg_._2122, 1590_._333_._peg_._2661, 1590_._333_._peg_._406, 1590_._333_._peg_._161, 1590_._333_._peg_._745, 1590_._333_._peg_._2244, 1590_._333_._peg_._2245, 1590_._333_._peg_._2246, 1590_._333_._peg_._2820, 1590_._333_._peg_._3169, 1590_._333_._peg_._1357, 1590_._333_._peg_._2249